A KEGG organism pathway
Organism: Peribacillus psychrosaccharolyticus (Prokaryotes > Bacteria > Bacilli > Peribacillus) (part 1 of 3)
Projected from a reference pathway through KEGG orthologs, so not all of it need apply to this organism.

[Reaction sequence 1]
1) Pyruvate <=> (S)-2-Acetolactate. (S)-2-Acetolactate + CO2 <=> 2 Pyruvate (R00226, EC 2.2.1.6). Catalysed by acetolactate synthase I/II/III large subunit: ilvB (I6J18_18950); acetolactate synthase I/III small subunit: ilvN (I6J18_18955).
2) (S)-2-Acetolactate <=> 3-Hydroxy-3-methyl-2-oxobutanoic acid (R05071, EC 1.1.1.86). Catalysed by ketol-acid reductoisomerase: ilvC (I6J18_18960).
3) 3-Hydroxy-3-methyl-2-oxobutanoic acid <=> (R)-2,3-Dihydroxy-3-methylbutanoate. (R)-2,3-Dihydroxy-3-methylbutanoate + NADP+ <=> 3-Hydroxy-3-methyl-2-oxobutanoic acid + NADPH + H+ (R04440, EC 1.1.1.86). Catalysed by ketol-acid reductoisomerase: ilvC.
Alternative to steps 2-3: (S)-2-Acetolactate => (R)-2,3-Dihydroxy-3-methylbutanoate. (R)-2,3-Dihydroxy-3-methylbutanoate + NADP+ <=> (S)-2-Acetolactate + NADPH + H+ (R04439, EC 1.1.1.86). Catalysed by ketol-acid reductoisomerase: ilvC.
4) (R)-2,3-Dihydroxy-3-methylbutanoate <=> 3-Methyl-2-oxobutanoic acid. (R)-2,3-Dihydroxy-3-methylbutanoate <=> 3-Methyl-2-oxobutanoic acid + H2O (R04441, EC 4.2.1.9). Catalysed by dihydroxy-acid dehydratase: ilvD (I6J18_22140).
5) 3-Methyl-2-oxobutanoic acid <=> L-Valine. L-Valine + 2-Oxoglutarate <=> 3-Methyl-2-oxobutanoic acid + L-Glutamate (R01214, EC 2.6.1.42). Catalysed by branched-chain amino acid aminotransferase: I6J18_03805.
6) New starting compound: 2-Oxobutanoate <=> (S)-2-Aceto-2-hydroxybutanoate. Pyruvate + 2-Oxobutanoate <=> (S)-2-Aceto-2-hydroxybutanoate + CO2 (R08648, EC 2.2.1.6). Catalysed by acetolactate synthase I/II/III large subunit: ilvB; acetolactate synthase I/III small subunit: ilvN.
7) (S)-2-Aceto-2-hydroxybutanoate <=> (R)-3-Hydroxy-3-methyl-2-oxopentanoate (R05069, EC 1.1.1.86). Catalysed by ketol-acid reductoisomerase: ilvC.
8) (R)-3-Hydroxy-3-methyl-2-oxopentanoate <=> (R)-2,3-Dihydroxy-3-methylpentanoate. (R)-2,3-Dihydroxy-3-methylpentanoate + NADP+ <=> (R)-3-Hydroxy-3-methyl-2-oxopentanoate + NADPH + H+ (R05068, EC 1.1.1.86). Catalysed by ketol-acid reductoisomerase: ilvC.
9) (R)-2,3-Dihydroxy-3-methylpentanoate <=> (S)-3-Methyl-2-oxopentanoic acid. (R)-2,3-Dihydroxy-3-methylpentanoate <=> (S)-3-Methyl-2-oxopentanoic acid + H2O (R05070, EC 4.2.1.9). Catalysed by dihydroxy-acid dehydratase: ilvD.
10) (S)-3-Methyl-2-oxopentanoic acid <=> L-Isoleucine. L-Isoleucine + 2-Oxoglutarate <=> (S)-3-Methyl-2-oxopentanoic acid + L-Glutamate (R02199, EC 2.6.1.42). Catalysed by branched-chain amino acid aminotransferase: I6J18_03805.

[Reaction sequence 2]
1) 5-Phospho-alpha-D-ribose 1-diphosphate <=> 1-(5-Phospho-D-ribosyl)-ATP. 1-(5-Phospho-D-ribosyl)-ATP + Diphosphate <=> ATP + 5-Phospho-alpha-D-ribose 1-diphosphate (R01071, EC 2.4.2.17). Catalysed by ATP phosphoribosyltransferase: I6J18_16365; ATP phosphoribosyltransferase regulatory subunit: I6J18_16360.
2) 1-(5-Phospho-D-ribosyl)-ATP <=> Phosphoribosyl-AMP. 1-(5-Phospho-D-ribosyl)-ATP + H2O <=> Phosphoribosyl-AMP + Diphosphate (R04035, EC 3.6.1.31). Catalysed by phosphoribosyl-AMP cyclohydrolase / phosphoribosyl-ATP pyrophosphohydrolase: I6J18_16395.
3) Phosphoribosyl-AMP <=> 5-(5-Phospho-D-ribosylaminoformimino)-1-(5-phosphoribosyl)-imidazole-4-carboxamide. Phosphoribosyl-AMP + H2O <=> 5-(5-Phospho-D-ribosylaminoformimino)-1-(5-phosphoribosyl)-imidazole-4-carboxamide (R04037, EC 3.5.4.19). Catalysed by phosphoribosyl-AMP cyclohydrolase / phosphoribosyl-ATP pyrophosphohydrolase: I6J18_16395.
4) 5-(5-Phospho-D-ribosylaminoformimino)-1-(5-phosphoribosyl)-imidazole-4-carboxamide <=> N-(5'-Phospho-D-1'-ribulosylformimino)-5-amino-1-(5''-phospho-D-ribosyl)-4-imidazolecarboxamide (R04640, EC 5.3.1.16). Catalysed by phosphoribosylformimino-5-aminoimidazole carboxamide ribotide isomerase: hisA (I6J18_16385).
5) N-(5'-Phospho-D-1'-ribulosylformimino)-5-amino-1-(5''-phospho-D-ribosyl)-4-imidazolecarboxamide <=> D-erythro-1-(Imidazol-4-yl)glycerol 3-phosphate. N-(5'-Phospho-D-1'-ribulosylformimino)-5-amino-1-(5''-phospho-D-ribosyl)-4-imidazolecarboxamide + L-Glutamine <=> D-erythro-1-(Imidazol-4-yl)glycerol 3-phosphate + 1-(5'-Phosphoribosyl)-5-amino-4-imidazolecarboxamide + L-Glutamate (R04558, EC 4.3.2.10). Catalysed by imidazole glycerol-phosphate synthase subunit HisF: hisF (I6J18_16390); imidazole glycerol-phosphate synthase subunit HisH: hisH (I6J18_16380).
6) D-erythro-1-(Imidazol-4-yl)glycerol 3-phosphate <=> 3-(Imidazol-4-yl)-2-oxopropyl phosphate. D-erythro-1-(Imidazol-4-yl)glycerol 3-phosphate <=> 3-(Imidazol-4-yl)-2-oxopropyl phosphate + H2O (R03457, EC 4.2.1.19). Catalysed by imidazoleglycerol-phosphate dehydratase: hisB (I6J18_16375).
7) 3-(Imidazol-4-yl)-2-oxopropyl phosphate <=> L-Histidinol phosphate. L-Histidinol phosphate + 2-Oxoglutarate <=> 3-(Imidazol-4-yl)-2-oxopropyl phosphate + L-Glutamate (R03243, EC 2.6.1.9). Catalysed by histidinol-phosphate aminotransferase: I6J18_21675.
8) L-Histidinol phosphate <=> L-Histidinol. L-Histidinol phosphate + H2O <=> L-Histidinol + Orthophosphate (R03013, EC 3.1.3.15). Catalysed by histidinol-phosphatase (PHP family): I6J18_05380, hisJ (I6J18_18365).
9) L-Histidinol <=> L-Histidinal. L-Histidinol + NAD+ <=> L-Histidinal + NADH + H+ (R03012, EC 1.1.1.23). Catalysed by histidinol dehydrogenase: hisD (I6J18_16370).
10) L-Histidinal <=> L-Histidine. L-Histidinal + H2O + NAD+ <=> L-Histidine + NADH + H+ (R01163, EC 1.1.1.23). Catalysed by histidinol dehydrogenase: hisD.

[Reaction sequence 3]
1) GTP <=> 2,5-Diamino-6-(5-phospho-D-ribosylamino)pyrimidin-4(3H)-one. GTP + 4 H2O <=> Formate + 2,5-Diamino-6-(5-phospho-D-ribosylamino)pyrimidin-4(3H)-one + 2 Orthophosphate (R00425, EC 3.5.4.25). Catalysed by 3,4-dihydroxy 2-butanone 4-phosphate synthase / GTP cyclohydrolase II: I6J18_11455.
2) 2,5-Diamino-6-(5-phospho-D-ribosylamino)pyrimidin-4(3H)-one <=> 5-Amino-6-(5'-phosphoribosylamino)uracil. 2,5-Diamino-6-(5-phospho-D-ribosylamino)pyrimidin-4(3H)-one + H2O <=> 5-Amino-6-(5'-phosphoribosylamino)uracil + Ammonia (R03459, EC 3.5.4.26). Catalysed by diaminohydroxyphosphoribosylaminopyrimidine deaminase / 5-amino-6-(5-phosphoribosylamino)uracil reductase: ribD (I6J18_11465).
3) 5-Amino-6-(5'-phosphoribosylamino)uracil <=> 5-Amino-6-(5'-phospho-D-ribitylamino)uracil. 5-Amino-6-(5'-phospho-D-ribitylamino)uracil + NADP+ <=> 5-Amino-6-(5'-phosphoribosylamino)uracil + NADPH + H+ (R03458, EC 1.1.1.193). Catalysed by diaminohydroxyphosphoribosylaminopyrimidine deaminase / 5-amino-6-(5-phosphoribosylamino)uracil reductase: ribD.
4) 5-Amino-6-(5'-phospho-D-ribitylamino)uracil <=> 5-Amino-6-(1-D-ribitylamino)uracil. 5-Amino-6-(5'-phospho-D-ribitylamino)uracil + H2O <=> 5-Amino-6-(1-D-ribitylamino)uracil + Orthophosphate (R07280, EC 3.1.3.104). Catalysed by 5-amino-6-(5-phospho-D-ribitylamino)uracil phosphatase: I6J18_09680.
5) New starting compound: D-Ribulose 5-phosphate <=> L-3,4-Dihydroxybutan-2-one 4-phosphate. D-Ribulose 5-phosphate <=> L-3,4-Dihydroxybutan-2-one 4-phosphate + Formate (R07281, EC 4.1.99.12). Catalysed by 3,4-dihydroxy 2-butanone 4-phosphate synthase / GTP cyclohydrolase II: I6J18_11455.
6) 5-Amino-6-(1-D-ribitylamino)uracil + L-3,4-Dihydroxybutan-2-one 4-phosphate <=> 6,7-Dimethyl-8-(D-ribityl)lumazine. 5-Amino-6-(1-D-ribitylamino)uracil + L-3,4-Dihydroxybutan-2-one 4-phosphate <=> 6,7-Dimethyl-8-(D-ribityl)lumazine + 2 H2O + Orthophosphate (R04457, EC 2.5.1.78). Catalysed by 6,7-dimethyl-8-ribityllumazine synthase: I6J18_11450.
7) 6,7-Dimethyl-8-(D-ribityl)lumazine <=> Riboflavin. 2 6,7-Dimethyl-8-(D-ribityl)lumazine <=> Riboflavin + 5-Amino-6-(1-D-ribitylamino)uracil (R00066, EC 2.5.1.9). Catalysed by riboflavin synthase: ribE (I6J18_11460).
8) Riboflavin <=> FMN. ATP + Riboflavin <=> ADP + FMN (R00549, EC 2.7.1.26). Catalysed by riboflavin kinase / FMN adenylyltransferase: ribF (I6J18_06375).
9) FMN <=> FAD. ATP + FMN <=> Diphosphate + FAD (R00161, EC 2.7.7.2). Catalysed by riboflavin kinase / FMN adenylyltransferase: ribF.

[Reaction sequence 4]
1) Chorismate <=> Isochorismate (R01717, EC 5.4.4.2). Catalysed by isochorismate synthase: dhbC (I6J18_13165); menaquinone-specific isochorismate synthase: I6J18_17795.
2) Isochorismate <=> 2-Succinyl-5-enolpyruvyl-6-hydroxy-3-cyclohexene-1-carboxylate. Isochorismate + 2-Oxoglutarate <=> 2-Succinyl-5-enolpyruvyl-6-hydroxy-3-cyclohexene-1-carboxylate + CO2 (R08165, EC 2.2.1.9). Catalysed by 2-succinyl-5-enolpyruvyl-6-hydroxy-3-cyclohexene-1-carboxylate synthase: menD (I6J18_17800).
3) 2-Succinyl-5-enolpyruvyl-6-hydroxy-3-cyclohexene-1-carboxylate <=> (1R,6R)-6-Hydroxy-2-succinylcyclohexa-2,4-diene-1-carboxylate. 2-Succinyl-5-enolpyruvyl-6-hydroxy-3-cyclohexene-1-carboxylate <=> (1R,6R)-6-Hydroxy-2-succinylcyclohexa-2,4-diene-1-carboxylate + Pyruvate (R08166, EC 4.2.99.20). Catalysed by 2-succinyl-6-hydroxy-2,4-cyclohexadiene-1-carboxylate synthase: menH (I6J18_17805).
4) (1R,6R)-6-Hydroxy-2-succinylcyclohexa-2,4-diene-1-carboxylate <=> 2-Succinylbenzoate. 2-Succinylbenzoate + H2O <=> (1R,6R)-6-Hydroxy-2-succinylcyclohexa-2,4-diene-1-carboxylate (R04031, EC 4.2.1.113). Catalysed by o-succinylbenzoate synthase: menC (I6J18_17820).
5) 2-Succinylbenzoate <=> 2-Succinylbenzoyl-CoA. ATP + 2-Succinylbenzoate + CoA <=> AMP + Diphosphate + 2-Succinylbenzoyl-CoA (R04030, EC 6.2.1.26). Catalysed by o-succinylbenzoate---CoA ligase: I6J18_17815.
6) 2-Succinylbenzoyl-CoA <=> 1,4-Dihydroxy-2-naphthoyl-CoA. 2-Succinylbenzoyl-CoA <=> 1,4-Dihydroxy-2-naphthoyl-CoA + H2O (R07263, EC 4.1.3.36). Catalysed by naphthoate synthase: menB (I6J18_17810).
7) 1,4-Dihydroxy-2-naphthoyl-CoA <=> 1,4-Dihydroxy-2-naphthoate. 1,4-Dihydroxy-2-naphthoyl-CoA + H2O <=> 1,4-Dihydroxy-2-naphthoate + CoA (R07262, EC 3.1.2.28). Catalysed by 1,4-dihydroxy-2-naphthoyl-CoA hydrolase: I6J18_17085.
8) 1,4-Dihydroxy-2-naphthoate + all-trans-Polyprenyl diphosphate <=> Demethylmenaquinol. all-trans-Polyprenyl diphosphate + 1,4-Dihydroxy-2-naphthoate <=> Demethylmenaquinol + Diphosphate + CO2 (R10757, EC 2.5.1.74). Catalysed by 1,4-dihydroxy-2-naphthoate polyprenyltransferase: I6J18_17790.
9) Demethylmenaquinol <=> Menaquinol. Demethylmenaquinol + S-Adenosyl-L-methionine <=> Menaquinol + S-Adenosyl-L-homocysteine (R09736, EC 2.1.1.163). Catalysed by demethylmenaquinone methyltransferase / 2-methoxy-6-polyprenyl-1,4-benzoquinol methylase: I6J18_21640.

[Reaction sequence 5]
1) Phosphoenolpyruvate + D-Erythrose 4-phosphate <=> 2-Dehydro-3-deoxy-D-arabino-heptonate 7-phosphate. Phosphoenolpyruvate + D-Erythrose 4-phosphate + H2O <=> 2-Dehydro-3-deoxy-D-arabino-heptonate 7-phosphate + Orthophosphate (R01826, EC 2.5.1.54). Catalysed by 3-deoxy-7-phosphoheptulonate synthase / chorismate mutase: I6J18_18200.
2) 2-Dehydro-3-deoxy-D-arabino-heptonate 7-phosphate <=> 3-Dehydroquinate. 2-Dehydro-3-deoxy-D-arabino-heptonate 7-phosphate <=> 3-Dehydroquinate + Orthophosphate (R03083, EC 4.2.3.4). Catalysed by 3-dehydroquinate synthase: I6J18_21665.
3) 3-Dehydroquinate <=> 3-Dehydroshikimate. 3-Dehydroquinate <=> 3-Dehydroshikimate + H2O (R03084, EC 4.2.1.10). Catalysed by 3-dehydroquinate dehydratase II: aroQ (I6J18_20835).
4) 3-Dehydroshikimate <=> Shikimate. Shikimate + NADP+ <=> 3-Dehydroshikimate + NADPH + H+ (R02413, EC 1.1.1.25). Catalysed by shikimate dehydrogenase: aroE (I6J18_20210).
5) Shikimate <=> Shikimate 3-phosphate. ATP + Shikimate <=> ADP + Shikimate 3-phosphate (R02412, EC 2.7.1.71). Catalysed by shikimate kinase: I6J18_09210.
6) Shikimate 3-phosphate <=> 5-O-(1-Carboxyvinyl)-3-phosphoshikimate. Phosphoenolpyruvate + Shikimate 3-phosphate <=> Orthophosphate + 5-O-(1-Carboxyvinyl)-3-phosphoshikimate (R03460, EC 2.5.1.19). Catalysed by 3-phosphoshikimate 1-carboxyvinyltransferase: aroA (I6J18_21685).
7) 5-O-(1-Carboxyvinyl)-3-phosphoshikimate <=> Chorismate. 5-O-(1-Carboxyvinyl)-3-phosphoshikimate <=> Chorismate + Orthophosphate (R01714, EC 4.2.3.5). Catalysed by chorismate synthase: aroC (I6J18_21660).

[Reaction sequence 6]
1) Chorismate <=> Anthranilate. Chorismate + Ammonia <=> Anthranilate + Pyruvate + H2O (R00985, EC 4.1.3.27). Catalysed by anthranilate synthase component I: trpE (I6J18_07425); anthranilate synthase component II: I6J18_07420. Alternatively: Chorismate + L-Glutamine <=> Anthranilate + Pyruvate + L-Glutamate (R00986, EC 4.1.3.27). Catalysed by anthranilate synthase component I: trpE; anthranilate synthase component II: I6J18_07420.
2) Anthranilate <=> N-(5-Phospho-D-ribosyl)anthranilate. N-(5-Phospho-D-ribosyl)anthranilate + Diphosphate <=> Anthranilate + 5-Phospho-alpha-D-ribose 1-diphosphate (R01073, EC 2.4.2.18). Catalysed by anthranilate phosphoribosyltransferase: trpD (I6J18_07415).
3) N-(5-Phospho-D-ribosyl)anthranilate <=> 1-(2-Carboxyphenylamino)-1-deoxy-D-ribulose 5-phosphate (R03509, EC 5.3.1.24). Catalysed by phosphoribosylanthranilate isomerase: I6J18_07405.
4) 1-(2-Carboxyphenylamino)-1-deoxy-D-ribulose 5-phosphate <=> Indoleglycerol phosphate. 1-(2-Carboxyphenylamino)-1-deoxy-D-ribulose 5-phosphate <=> Indoleglycerol phosphate + CO2 + H2O (R03508, EC 4.1.1.48). Catalysed by indole-3-glycerol phosphate synthase: trpC (I6J18_07410).
5) Indoleglycerol phosphate <=> L-Tryptophan. L-Serine + Indoleglycerol phosphate <=> L-Tryptophan + D-Glyceraldehyde 3-phosphate + H2O (R02722, EC 4.2.1.20). Catalysed by tryptophan synthase alpha chain: I6J18_07395; tryptophan synthase beta chain: trpB (I6J18_04460), trpB (I6J18_07400).

[Reaction sequence 7]
1) Acetyl-CoA + Oxaloacetate <=> Citrate. Citrate + CoA <=> Acetyl-CoA + H2O + Oxaloacetate (R00351, EC 2.3.3.1, 2.3.3.5). Catalysed by citrate synthase: I6J18_00660, citZ (I6J18_18580).
2) Citrate <=> cis-Aconitate. Citrate <=> cis-Aconitate + H2O (R01325, EC 4.2.1.3). Catalysed by aconitate hydratase: acnA (I6J18_05680).
3) cis-Aconitate <=> Isocitrate. Isocitrate <=> cis-Aconitate + H2O (R01900, EC 4.2.1.3). Catalysed by aconitate hydratase: acnA.
4) Isocitrate <=> Glyoxylate. Isocitrate <=> Succinate + Glyoxylate (R00479, EC 4.1.3.1). Catalysed by isocitrate/methylisocitrate lyase: aceA (I6J18_18565).
5) Acetyl-CoA + Glyoxylate <=> (S)-Malate. (S)-Malate + CoA <=> Acetyl-CoA + H2O + Glyoxylate (R00472, EC 2.3.3.9). Catalysed by malate synthase: I6J18_03140.
6) (S)-Malate <=> Oxaloacetate. (S)-Malate + NAD+ <=> Oxaloacetate + NADH + H+ (R00342, EC 1.1.1.37). Catalysed by malate dehydrogenase: mdh (I6J18_18590).

[Reaction sequence 8]
1) L-Aspartate <=> 4-Phospho-L-aspartate. ATP + L-Aspartate <=> ADP + 4-Phospho-L-aspartate (R00480, EC 2.7.2.4). Catalysed by aspartate kinase: dapG (I6J18_06335), I6J18_11830, I6J18_18825.
2) 4-Phospho-L-aspartate <=> L-Aspartate 4-semialdehyde. L-Aspartate 4-semialdehyde + Orthophosphate + NADP+ <=> 4-Phospho-L-aspartate + NADPH + H+ (R02291, EC 1.2.1.11). Catalysed by aspartate-semialdehyde dehydrogenase: asd (I6J18_06340).
3) L-Aspartate 4-semialdehyde <=> L-Homoserine. L-Homoserine + NAD+ <=> L-Aspartate 4-semialdehyde + NADH + H+ (R01773, EC 1.1.1.3). Catalysed by homoserine dehydrogenase: I6J18_16995. Alternatively: L-Homoserine + NADP+ <=> L-Aspartate 4-semialdehyde + NADPH + H+ (R01775, EC 1.1.1.3). Catalysed by homoserine dehydrogenase: I6J18_16995.
4) L-Homoserine <=> O-Phospho-L-homoserine. ATP + L-Homoserine <=> ADP + O-Phospho-L-homoserine (R01771, EC 2.7.1.39). Catalysed by homoserine kinase: I6J18_17005.
5) O-Phospho-L-homoserine <=> L-Threonine. O-Phospho-L-homoserine + H2O <=> L-Threonine + Orthophosphate (R01466, EC 4.2.3.1). Catalysed by threonine synthase: I6J18_17000.

[Reaction sequence 9]
1) L-Valine <=> 3-Methyl-2-oxobutanoic acid. Reaction R01214 (I6J18_03805), as in step 5 of reaction sequence 1.
2) 3-Methyl-2-oxobutanoic acid <=> 2-Dehydropantoate. 5,10-Methylenetetrahydrofolate + 3-Methyl-2-oxobutanoic acid + H2O <=> Tetrahydrofolate + 2-Dehydropantoate (R01226, EC 2.1.2.11). Catalysed by 3-methyl-2-oxobutanoate hydroxymethyltransferase: panB (I6J18_21775).
3) 2-Dehydropantoate <=> (R)-Pantoate. (R)-Pantoate + NADP+ <=> 2-Dehydropantoate + NADPH + H+ (R02472, EC 1.1.1.169). Catalysed by 2-dehydropantoate 2-reductase: I6J18_01700, I6J18_07185, I6J18_11615.
4) New starting compound: L-Aspartate <=> beta-Alanine. L-Aspartate <=> beta-Alanine + CO2 (R00489, EC 4.1.1.11). Catalysed by aspartate 1-decarboxylase: panD (I6J18_21785).
5) (R)-Pantoate + beta-Alanine <=> Pantothenate. ATP + (R)-Pantoate + beta-Alanine <=> AMP + Diphosphate + Pantothenate (R02473, EC 6.3.2.1). Catalysed by pantoate--beta-alanine ligase: I6J18_21780.

[Reaction sequence 10]
1) 3-Methyl-2-oxobutanoic acid + Acetyl-CoA <=> alpha-Isopropylmalate. alpha-Isopropylmalate + CoA <=> Acetyl-CoA + 3-Methyl-2-oxobutanoic acid + H2O (R01213, EC 2.3.3.13). Catalysed by 2-isopropylmalate synthase: I6J18_18965.
2) alpha-Isopropylmalate <=> (2R,3S)-3-Isopropylmalate. alpha-Isopropylmalate <=> 2-Isopropylmaleate + H2O (R03968, EC 4.2.1.33). Catalysed by 3-isopropylmalate/(R)-2-methylmalate dehydratase large subunit: leuC (I6J18_18975); 3-isopropylmalate/(R)-2-methylmalate dehydratase small subunit: leuD (I6J18_18980). Then: (2R,3S)-3-Isopropylmalate <=> 2-Isopropylmaleate + H2O (R04001, EC 4.2.1.33). Catalysed by 3-isopropylmalate/(R)-2-methylmalate dehydratase large subunit: leuC; 3-isopropylmalate/(R)-2-methylmalate dehydratase small subunit: leuD.
3) (2R,3S)-3-Isopropylmalate => 4-Methyl-2-oxopentanoate. (2R,3S)-3-Isopropylmalate + NAD+ <=> (2S)-2-Isopropyl-3-oxosuccinate + NADH + H+ (R04426, EC 1.1.1.85). Catalysed by 3-isopropylmalate dehydrogenase: leuB (I6J18_18970). Then: 4-Methyl-2-oxopentanoate + CO2 <=> (2S)-2-Isopropyl-3-oxosuccinate (R01652). Non-enzymatic.

[Reaction sequence 11]
1) D-Glucose 1-phosphate <=> dTDP-glucose. dTTP + D-Glucose 1-phosphate <=> Diphosphate + dTDP-glucose (R02328, EC 2.7.7.24). Catalysed by glucose-1-phosphate thymidylyltransferase: rfbA (I6J18_08380).
2) dTDP-glucose <=> dTDP-4-oxo-6-deoxy-D-glucose. dTDP-glucose <=> dTDP-4-oxo-6-deoxy-D-glucose + H2O (R06513, EC 4.2.1.46). Catalysed by dTDP-glucose 4,6-dehydratase: rfbB (I6J18_08395).
3) dTDP-4-oxo-6-deoxy-D-glucose <=> dTDP-4-dehydro-beta-L-rhamnose (R06514, EC 5.1.3.13). Catalysed by dTDP-4-dehydrorhamnose 3,5-epimerase: rfbC (I6J18_08385).
4) dTDP-4-dehydro-beta-L-rhamnose <=> dTDP-L-rhamnose. dTDP-L-rhamnose + NADP+ <=> dTDP-4-dehydro-beta-L-rhamnose + NADPH + H+ (R02777, EC 1.1.1.133). Catalysed by dTDP-4-dehydrorhamnose reductase: rfbD (I6J18_08390).

[Reaction sequence 12]
1) L-Serine <=> O-Acetyl-L-serine. L-Serine + Acetyl-CoA <=> O-Acetyl-L-serine + CoA (R00586, EC 2.3.1.30). Catalysed by serine O-acetyltransferase: cysE (I6J18_13910).
2) O-Acetyl-L-serine + Hydrogen sulfide <=> L-Cysteine. O-Acetyl-L-serine + Hydrogen sulfide <=> L-Cysteine + Acetate (R00897, EC 2.5.1.47). Catalysed by cysteine synthase: cysK (I6J18_14065).

[Reaction sequence 13 (genes listed for only part of it)]
1) L-Glutamate <=> L-Glutamyl-tRNA(Glu). Reaction R05578. No gene is listed for this step.
2) L-Glutamyl-tRNA(Glu) <=> (S)-4-Amino-5-oxopentanoate. L-Glutamyl-tRNA(Glu) + NADPH + H+ <=> (S)-4-Amino-5-oxopentanoate + tRNA(Glu) + NADP+ (R04109, EC 1.2.1.70). Catalysed by glutamyl-tRNA reductase: I6J18_19020.
3) (S)-4-Amino-5-oxopentanoate <=> 5-Aminolevulinate. 5-Aminolevulinate <=> (S)-4-Amino-5-oxopentanoate (R02272, EC 5.4.3.8). Catalysed by glutamate-1-semialdehyde 2,1-aminomutase: I6J18_10825, hemL (I6J18_19045).
4) 5-Aminolevulinate <=> Porphobilinogen. 2 5-Aminolevulinate <=> Porphobilinogen + 2 H2O (R00036, EC 4.2.1.24). Catalysed by porphobilinogen synthase: hemB (I6J18_19040).
5) Porphobilinogen <=> Hydroxymethylbilane. 4 Porphobilinogen + H2O <=> Hydroxymethylbilane + 4 Ammonia (R00084, EC 2.5.1.61). Catalysed by hydroxymethylbilane synthase: hemC (I6J18_19030).
6) Hydroxymethylbilane <=> Uroporphyrinogen III. Hydroxymethylbilane <=> Uroporphyrinogen III + H2O (R03165, EC 4.2.1.75). Catalysed by uroporphyrinogen-III synthase: I6J18_19035.
7) Uroporphyrinogen III <=> Coproporphyrinogen III. Uroporphyrinogen III <=> Coproporphyrinogen III + 4 CO2 (R03197, EC 4.1.1.37). Catalysed by uroporphyrinogen decarboxylase: hemE (I6J18_09935).
8) Coproporphyrinogen III <=> Protoporphyrinogen IX. Coproporphyrinogen III + 2 S-Adenosyl-L-methionine <=> Protoporphyrinogen IX + 2 CO2 + 2 L-Methionine + 2 5'-Deoxyadenosine (R06895, EC 1.3.98.3). Catalysed by oxygen-independent coproporphyrinogen III oxidase: I6J18_20300.
9) Protoporphyrinogen IX <=> Protoporphyrin. Protoporphyrinogen IX + 3 Oxygen <=> Protoporphyrin + 3 Hydrogen peroxide (R03222, EC 1.3.3.4). Catalysed by protoporphyrinogen/coproporphyrinogen III oxidase: hemY (I6J18_09925), I6J18_13255.
10) Protoporphyrin <=> Heme. Protoporphyrin + Fe2+ <=> Heme + 2 H+ (R00310, EC 4.98.1.1). Catalysed by protoporphyrin/coproporphyrin ferrochelatase: hemH (I6J18_09930).

[Reaction sequence 14 (genes listed for only part of it)]
1) D-Glyceraldehyde 3-phosphate + Pyruvate <=> 1-Deoxy-D-xylulose 5-phosphate. Pyruvate + D-Glyceraldehyde 3-phosphate <=> 1-Deoxy-D-xylulose 5-phosphate + CO2 (R05636, EC 2.2.1.7). Catalysed by 1-deoxy-D-xylulose-5-phosphate synthase: I6J18_20930.
2) 1-Deoxy-D-xylulose 5-phosphate <=> 2-C-Methyl-D-erythritol 4-phosphate. 2-C-Methyl-D-erythritol 4-phosphate + NADP+ <=> 1-Deoxy-D-xylulose 5-phosphate + NADPH + H+ (R05688, EC 1.1.1.267). Catalysed by 1-deoxy-D-xylulose-5-phosphate reductoisomerase: I6J18_06435.
3) 2-C-Methyl-D-erythritol 4-phosphate <=> 4-(Cytidine 5'-diphospho)-2-C-methyl-D-erythritol. 2-C-Methyl-D-erythritol 4-phosphate + CTP <=> 4-(Cytidine 5'-diphospho)-2-C-methyl-D-erythritol + Diphosphate (R05633, EC 2.7.7.60). Catalysed by 2-C-methyl-D-erythritol 4-phosphate cytidylyltransferase: I6J18_13925.
4) 4-(Cytidine 5'-diphospho)-2-C-methyl-D-erythritol <=> 2-Phospho-4-(cytidine 5'-diphospho)-2-C-methyl-D-erythritol. 4-(Cytidine 5'-diphospho)-2-C-methyl-D-erythritol + ATP <=> 2-Phospho-4-(cytidine 5'-diphospho)-2-C-methyl-D-erythritol + ADP (R05634, EC 2.7.1.148). Catalysed by 4-diphosphocytidyl-2-C-methyl-D-erythritol kinase: I6J18_14210.
5) 2-Phospho-4-(cytidine 5'-diphospho)-2-C-methyl-D-erythritol <=> 2-C-Methyl-D-erythritol 2,4-cyclodiphosphate. 2-Phospho-4-(cytidine 5'-diphospho)-2-C-methyl-D-erythritol <=> 2-C-Methyl-D-erythritol 2,4-cyclodiphosphate + CMP (R05637, EC 4.6.1.12). Catalysed by 2-C-methyl-D-erythritol 2,4-cyclodiphosphate synthase: I6J18_13920.
6) 2-C-Methyl-D-erythritol 2,4-cyclodiphosphate <=> 1-Hydroxy-2-methyl-2-butenyl 4-diphosphate. 2-C-Methyl-D-erythritol 2,4-cyclodiphosphate + 2 Reduced ferredoxin <=> 1-Hydroxy-2-methyl-2-butenyl 4-diphosphate + H2O + 2 Oxidized ferredoxin (R08689, EC 1.17.7.1). Catalysed by (E)-4-hydroxy-3-methylbut-2-enyl-diphosphate synthase: ispG (I6J18_20530). Alternatively: 1-Hydroxy-2-methyl-2-butenyl 4-diphosphate + H2O + Oxidized flavodoxin <=> 2-C-Methyl-D-erythritol 2,4-cyclodiphosphate + Reduced flavodoxin (R10859, EC 1.17.7.3). Catalysed by (E)-4-hydroxy-3-methylbut-2-enyl-diphosphate synthase: ispG.
7) 1-Hydroxy-2-methyl-2-butenyl 4-diphosphate <=> Isopentenyl diphosphate. 1-Hydroxy-2-methyl-2-butenyl 4-diphosphate + 2 Reduced ferredoxin + 2 H+ <=> Isopentenyl diphosphate + 2 Oxidized ferredoxin + H2O (R05884, EC 1.17.7.4). Catalysed by 4-hydroxy-3-methylbut-2-en-1-yl diphosphate reductase: I6J18_20480.
8) Isopentenyl diphosphate <=> Dimethylallyl diphosphate. Reaction R01123. No gene is listed for this step.

[Reaction sequence 15 (genes listed for only part of it)]
1) L-Aspartate <=> 4-Phospho-L-aspartate. Reaction R00480 (dapG, I6J18_11830, I6J18_18825), as in step 1 of reaction sequence 8.
2) 4-Phospho-L-aspartate <=> L-Aspartate 4-semialdehyde. Reaction R02291 (asd), as in step 2 of reaction sequence 8.
3) L-Aspartate 4-semialdehyde <=> (2S,4S)-4-Hydroxy-2,3,4,5-tetrahydrodipicolinate. L-Aspartate 4-semialdehyde + Pyruvate <=> (2S,4S)-4-Hydroxy-2,3,4,5-tetrahydrodipicolinate + H2O (R10147, EC 4.3.3.7). Catalysed by 4-hydroxy-tetrahydrodipicolinate synthase: dapA (I6J18_06330).
4) (2S,4S)-4-Hydroxy-2,3,4,5-tetrahydrodipicolinate <=> 2,3,4,5-Tetrahydrodipicolinate. 2,3,4,5-Tetrahydrodipicolinate + NAD+ + H2O <=> (2S,4S)-4-Hydroxy-2,3,4,5-tetrahydrodipicolinate + NADH + H+ (R04198, EC 1.17.1.8). Catalysed by 4-hydroxy-tetrahydrodipicolinate reductase: I6J18_21745. Alternatively: 2,3,4,5-Tetrahydrodipicolinate + NADP+ + H2O <=> (2S,4S)-4-Hydroxy-2,3,4,5-tetrahydrodipicolinate + NADPH + H+ (R04199, EC 1.17.1.8). Catalysed by 4-hydroxy-tetrahydrodipicolinate reductase: I6J18_21745.
5) 2,3,4,5-Tetrahydrodipicolinate <=> LL-2,6-Diaminoheptanedioate. Reaction R07613. No gene is listed for this step.
6) LL-2,6-Diaminoheptanedioate <=> meso-2,6-Diaminoheptanedioate (R02735, EC 5.1.1.7). Catalysed by diaminopimelate epimerase: I6J18_22520.
7) meso-2,6-Diaminoheptanedioate <=> L-Lysine. meso-2,6-Diaminoheptanedioate <=> L-Lysine + CO2 (R00451, EC 4.1.1.20). Catalysed by diaminopimelate decarboxylase: lysA (I6J18_21365).

[Reaction sequence 16]
1) Ammonia <=> L-Glutamine. ATP + L-Glutamate + Ammonia <=> ADP + Orthophosphate + L-Glutamine (R00253, EC 6.3.1.2). Catalysed by glutamine synthetase: glnA (I6J18_06010).
2) L-Glutamine <=> Carbamoyl phosphate. 2 ATP + L-Glutamine + HCO3- + H2O <=> 2 ADP + Orthophosphate + L-Glutamate + Carbamoyl phosphate (R00575, EC 6.3.5.5). Catalysed by carbamoyl-phosphate synthase large subunit: carB (I6J18_07025), I6J18_09635; carbamoyl-phosphate synthase small subunit: carA (I6J18_07030), I6J18_09640.

This pathway is Biosynthesis of secondary metabolites - Peribacillus psychrosaccharolyticus.
KEGG pathway ppsr01110
Class: Pathway map
